Transport, Outer Membrane in an organism or community that the file does not name
Subsystem of SRR9206218.asm1 (Gibbons-Lab/2021_microbiome_course_data), a genome-scale metabolic model of an organism or community that the file does not name. It holds 45 reactions and 8 genes.
The model file names no subsystems; reactions are grouped by the subsystem or pathway that their identifiers have in BiGG, VMH, KEGG or MetaCyc, so a group may be only a fragment of its pathway.

reaction | equation | compartment | EC | gene rule | PMID
1,4-alpha-D-glucan transport via diffusion (extracellular to periplasm) irreversible | 1,4-alpha-D-glucan [extracellular space] -> 1,4-alpha-D-glucan [periplasm] | several | 2.4.1.161 | - | -
2 5 diketo D gluconate transport via diffusion  extracellular to periplasm | 2,5-diketo-D-gluconate [extracellular space] <-> 2,5-diketo-D-gluconate [periplasm] | several | - | - | -
4 Oxopentanoate transport via diffusion | 4 Oxopentanoate [extracellular space] <-> 4 Oxopentanoate [periplasm] | several | - | - | -
Ampicilin transport  extracellular | Ampicillin [extracellular space] <-> Ampicillin [periplasm] | several | - | - | -
Benzoate transport via diffusion (extracellular to periplasm) | Benzoate [extracellular space] <-> Benzoate [periplasm] | several | - | - | -
L Carnosine transport via diffusion  extracellular to periplasm | L-Carnosine [extracellular space] <-> L-Carnosine [periplasm] | several | - | - | -
Cinnamic acid transport  diffusion  extra organism | Trans-Cinnamate [extracellular space] <-> Trans-Cinnamate [periplasm] | several | - | - | -
Chloramphenicol transport via TolC system | Chloramphenicol [periplasm] + H+ [periplasm] -> Chloramphenicol [extracellular space] + H+ [cytosol] | several | - | (k141_1098_1 and k141_728_58) or (k141_1254_7 and k141_1302_2) or (k141_1254_7 and k141_1302_2 and k141_49_16) | -
Deoxyadenosine transport via diffusion (extracellular to periplasm) | Deoxyadenosine [extracellular space] <-> Deoxyadenosine [periplasm] | several | - | - | -
Deoxycytidine transport via diffusion (extracellular to periplasm) | Deoxycytidine [extracellular space] <-> Deoxycytidine [periplasm] | several | - | - | -
Doxorubicin transport via TolC system | Doxorubicin [periplasm] + H+ [periplasm] -> Doxorubicin [extracellular space] + H+ [cytosol] | several | - | k141_1254_7 and k141_1302_2 | -
Deoxyuridine transport via diffusion (extracellular to periplasm) | Deoxyuridine [extracellular space] <-> Deoxyuridine [periplasm] | several | - | - | -
Ferric-dicitrate transport via ton system (extracellular) | Fe(III)dicitrate [extracellular space] + H+ [periplasm] -> Fe(III)dicitrate [periplasm] + H+ [cytosol] | several | - | k141_1247_2 or (k141_1247_2 and k141_1302_29) | -
Fe-enterobactin transport via ton system (extracellular) | Fe-enterobactin [extracellular space] + H+ [periplasm] -> Fe-enterobactin [periplasm] + H+ [cytosol] | several | - | k141_1247_2 or k141_1302_29 | -
Fusidic acid transport via TolC system | Fusidic acid [periplasm] + H+ [periplasm] -> Fusidic acid [extracellular space] + H+ [cytosol] | several | - | k141_1254_7 and k141_1302_2 | -
Guanine transport via diffusion (extracellular to periplasm) | Guanine [extracellular space] <-> Guanine [periplasm] | several | - | - | -
Heptanoate transport via diffusion  extracellular to periplasm | Heptanoate [extracellular space] -> Heptanoate [periplasm] | several | - | - | -
Indole 3 acetate transport  exterior | Indole 3 acetate [periplasm] <-> Indole 3 acetate [extracellular space] | several | - | - | -
Inosine transport via diffusion (extracellular to periplasm) | Inosine [extracellular space] <-> Inosine [periplasm] | several | - | - | -
MaltoseMaltotriose transport via diffusion (extracellular to periplasm) irreversible | Maltose [extracellular space] -> Maltose [periplasm] | several | - | - | -
M xylene  outer membrane porin transport | M-Xylene [extracellular space] <-> M-Xylene [periplasm] | several | - | - | -
1  Phenyldecanoic acid transport via diffusion  extracellular to periplasm | 10 Phenyldecanoic acid [extracellular space] -> 10 Phenyldecanoic acid [periplasm] | several | - | - | -
7 Phenylheptanoic acid transport via diffusion  extracellular to periplasm | 7 Phenylheptanoic acid [extracellular space] -> 7 Phenylheptanoic acid [periplasm] | several | - | - | -
6 Phenylhexanoic transport via diffusion  extracellular to periplasm | 6 Phenylhexanoic acid [extracellular space] -> 6 Phenylhexanoic acid [periplasm] | several | - | - | -
Heme ton dependend transport system  extracellular to periplasm | H+ [periplasm] + Protoheme [extracellular space] -> H+ [cytosol] + Protoheme [periplasm] | several | - | k141_1302_29 | -
9 Phenylnonanoic acid transport via diffusion  extracellular to periplasm | 9 Phenylnonanoic acid [extracellular space] -> 9 Phenylnonanoic acid [periplasm] | several | - | - | -
8 Phenyloctanoic acid transport via diffusion  extracellular to periplasm | 8 Phenyloctanoic acid [extracellular space] -> 8 Phenyloctanoic acid [periplasm] | several | - | - | -
5 Phenylvaleric acid transport via diffusion  extracellular to periplasm | 5 phenylvaleric acid [extracellular space] -> 5 phenylvaleric acid [periplasm] | several | - | - | -
Pentanoate transport via diffusion (extracellular to periplasm) | Pentanoate [extracellular space] <-> Pentanoate [periplasm] | several | - | - | -
P xylene  outer membrane porin transport | P-methyltoluene [extracellular space] <-> P-methyltoluene [periplasm] | several | - | - | -
R 3 Hydroxy acid transport diffusion C50  extracellular to periplasm | 3 Hydroxypentanoic acid [periplasm] <-> 3 Hydroxypentanoic acid [extracellular space] | several | - | - | -
R 3 Hydroxy acid transport diffusion C70  extracellular to periplasm | 3 hydroxyheptanoic acid [periplasm] <-> 3 hydroxyheptanoic acid [extracellular space] | several | - | - | -
R 3 Hydroxyphenyl acid transport diffusion C100  extracellularperiplasm | 3 Hydroxy 10 phenyldecanoic acid [periplasm] <-> 3 Hydroxy 10 phenyldecanoic acid [extracellular space] | several | - | - | -
R 3 Hydroxyphenyl acid transport diffusion C40  extracellularperiplasm | 3 Hydroxyphenylbutanoic acid [periplasm] <-> 3 Hydroxyphenylbutanoic acid [extracellular space] | several | - | - | -
R 3 Hydroxyphenyl acid transport diffusion C70  extracellularperiplasm | 3 Hydroxy 7 phenylheptanoic acid [periplasm] <-> 3 Hydroxy 7 phenylheptanoic acid [extracellular space] | several | - | - | -
R 3 Hydroxyphenyl acid transport diffusion C80  extracellularperiplasm | 3 Hydroxy 8 phenyloctanoic acid [periplasm] <-> 3 Hydroxy 8 phenyloctanoic acid [extracellular space] | several | - | - | -
R 3 Hydroxyphenyl acid transport diffusion C90  extracellularperiplasm | 3 Hydroxy 9 phenylnonanoic acid [periplasm] <-> 3 Hydroxy 9 phenylnonanoic acid [extracellular space] | several | - | - | -
Salmochelin S4 Fe III transport via ton system extracellular | H+ [periplasm] + Salmochelin-S4-Fe-III [extracellular space] -> H+ [cytosol] + Salmochelin-S4-Fe-III [periplasm] | several | - | k141_1247_2 or (k141_1247_2 and k141_1309_50) | -
Siroheme ton dependend transport system  extracellular to periplasm | H+ [periplasm] + Siroheme [extracellular space] -> H+ [cytosol] + Siroheme [periplasm] | several | - | k141_1302_29 | -
Trinitrotoluene transport via diffusion  extracellular to periplasm  irreversible | 2 4 6 Trinitrotoluene [extracellular space] -> 2 4 6 Trinitrotoluene [periplasm] | several | - | - | -
Toluene  outer membrane porin transport | Toluene [extracellular space] <-> Toluene [periplasm] | several | - | - | -
Tetracycline transport via TolC system | H+ [periplasm] + Tetracycline [periplasm] -> H+ [cytosol] + Tetracycline [extracellular space] | several | - | (k141_1098_1 and k141_728_58) or (k141_1254_7 and k141_1302_2) or (k141_1254_7 and k141_1302_2 and k141_49_16) | -
Uridine transport via diffusion (extracellular to periplasm) | Uridine [extracellular space] <-> Uridine [periplasm] | several | - | - | -
Novobiocin transport via diffusion (extracellular to periplasm) | Novobiocin [extracellular space] <-> Novobiocin [periplasm] | several | - | none (spontaneous) | -
Novobiocin transport via TolC system | H+ [periplasm] + Novobiocin [periplasm] -> H+ [cytosol] + Novobiocin [extracellular space] | several | - | k141_1254_7 and k141_1302_2 | -